221027.38 (emmamglass/ProbioticsAndWomensHealth): Tryptophan metabolism
Organism: Treponema putidum
4 reactions and 4 genes.
The model file names no subsystems; reactions are grouped by the subsystem or pathway that their identifiers have in BiGG, VMH, KEGG or MetaCyc, so a group may be only a fragment of its pathway.
The model names genes by KEGG entries, such as tpk:JO40_03810. These are probably homologs, not this organism's own genes.

1. L-Tryptophan Indole-Lyase (Deaminating; Pyruvate-Forming) (rxn00473_c), EC 4.1.99.1
   L-Tryptophan + H2O <=> indol + NH3 + Pyruvate  (cytosol)
   Genes: tpk:JO40_03810

2. 5-Hydroxyindoleacetaldehyde:NAD+ oxidoreductase (rxn33432_c), EC 1.2.1.3
   5-Hydroxyindoleacetaldehyde + H2O + NAD <=> 5-Hydroxyindoleacetate + NADH + 2 H+  (cytosol)
   Genes: tpk:JO40_00990

3. Indole-3-acetaldehyde:NAD+ oxidoreductase (rxn31901_c), EC 1.2.1.3
   Indoleacetaldehyde + H2O + NAD <=> Indoleacetate + NADH + 2 H+  (cytosol)
   Genes: tpk:JO40_00990

4. Indole Acetamide Hydrolase (rxn38702_c), EC 3.5.1.4
   Indole-3-acetamide + H2O => NH3 + Indoleacetate  (cytosol)
   Genes: lagg:B0E33_10030 or vei:Veis_0353

Genes: tpk:JO40_03810, tpk:JO40_00990, lagg:B0E33_10030, vei:Veis_0353